AGORA2 Staphylococcus aureus subsp aureus IS 189: Alanine and aspartate metabolism
Organism: Staphylococcus aureus subsp aureus IS 189
8 reactions and 8 genes.

1. L-alanine dehydrogenase (ALAD_L), EC 1.4.1.1
   L-alanine + H2O + NAD+ => H+ + NADH + Ammonium + Pyruvate  (cytosol)
   Genes: 904787.3.1156.peg or 904787.3.2822.peg

2. Alanine Racemase (ALAR), EC 5.1.1.1
   L-alanine <=> D-alanine  (cytosol)
   Genes: 904787.3.2994.peg
   Rhea 20252; KEGG R00401; MetaNetX MNXR95693

3. D-alanine--D-alanine ligase (EC 6.3.2.4) (ALAALA)
   2 D-alanine + ATP => ADP + D-Alanyl-D-alanine + H+ + phosphate  (cytosol)
   MetaNetX MNXR614

4. Argininosuccinate Lyase (ARGSL), EC 4.3.2.1
   N(omega)-(L-Arginino)succinate <=> L-arginine + Fumarate  (cytosol)
   Genes: 904787.3.2612_25.peg or 904787.3.44_26.peg
   Rhea 24023; KEGG R01086; MetaNetX MNXR95948

5. Argininosuccinate Synthase (ARGSS), EC 6.3.4.5
   L-aspartate + ATP + L-citrulline => AMP + N(omega)-(L-Arginino)succinate + H+ + Diphosphate  (cytosol)
   Genes: 904787.3.43_23.peg
   Rhea 10935; KEGG R01954; MetaNetX MNXR95949

6. Asparagine Synthase (Glutamine-Hydrolysing) (ASNS1), EC 6.3.5.4
   L-aspartate + ATP + L-glutamine + H2O => AMP + L-asparagine + L-glutamate + H+ + Diphosphate  (cytosol)
   Rhea 12231; KEGG R00578; MetaNetX MNXR96059

7. L-Asparagine Amidohydrolase / Cyanoamino Acid Metabolism / Nitrogen Metabolism Ec:3.5.1.1 Ec:3.5.1.38 (r0127)
   L-asparagine + H2O => L-aspartate + Ammonium  (cytosol)
   Genes: 904787.3.2862_15.peg
   MetaNetX MNXR81754

8. Aspartate Transaminase (ASPTA), EC 2.6.1.1
   2-Oxoglutarate + L-aspartate <=> L-glutamate + Oxaloacetate  (cytosol)
   Genes: 904787.3.246.peg
   Rhea 21827; KEGG R00355; MetaNetX MNXR96079

Genes: 904787.3.1156.peg, 904787.3.2822.peg, 904787.3.2994.peg, 904787.3.2612_25.peg, 904787.3.44_26.peg, 904787.3.43_23.peg, 904787.3.246.peg, 904787.3.2862_15.peg